One subsystem of BiGGr 562_13780, a genome-scale metabolic model of Escherichia coli (genome 562.13780): 8 reactions and 2 genes.
The model file names no subsystems; reactions are grouped by the subsystem or pathway that their identifiers have in BiGG, VMH, KEGG or MetaCyc, so a group may be only a fragment of its pathway.

- ADP(3-) + (S)-NADPHX(4-) => adenosine 5'-monophosphate(2-) + hydron + NADPH(4-) + phosphate in the cytosol. NADPHX dehydratase, encoded by COJAGOOJ_03561.
- H2O + NADPH(4-) => (R)-NADPHX(4-) in the cytosol. NADPH hydratase, encoded by COJAGOOJ_01566.
- (R)-NADPHX(4-) <=> (S)-NADPHX(4-) in the cytosol. NADPHX epimerase, encoded by COJAGOOJ_03561.
- H2O + NADPH(4-) => (S)-NADPHX(4-) in the cytosol. NADPH hydratase, encoded by COJAGOOJ_01566.
- H2O + NADH(2-) => (R)-NADHX(2-) in the cytosol. NADH hydratase, encoded by COJAGOOJ_01566.
- (S)-NADHX(2-) <=> (R)-NADHX(2-) in the cytosol. NADHX epimerase, encoded by COJAGOOJ_03561.
- ADP(3-) + (S)-NADHX(2-) => adenosine 5'-monophosphate(2-) + hydron + NADH(2-) + phosphate in the cytosol. NADHX dehydratase, encoded by COJAGOOJ_03561.
- H2O + NADH(2-) => (S)-NADHX(2-) in the cytosol. NADH hydratase, encoded by COJAGOOJ_01566.

Genes: COJAGOOJ_03561, COJAGOOJ_01566

Subsystem: Metabolite Repair